SRR9205885.asm1 (Gibbons-Lab/2021_microbiome_course_data): Murein Biosynthesis
Organism: an organism or community that the file does not name
16 reactions and 9 genes.
The model file names no subsystems; reactions are grouped by the subsystem or pathway that their identifiers have in BiGG, VMH, KEGG or MetaCyc, so a group may be only a fragment of its pathway.

1. N-Acetylneuraminate pyruvate-lyase (ACNPLYS), EC 2.5.1.56
   N-Acetyl-D-mannosamine + H2O + Phosphoenolpyruvate <=> N-Acetylneuraminate + Phosphate  (cytosol)

2. Murein polymerizing transglycosylase (MPTG)
   2 Undecaprenyl-diphospho-N-acetylmuramoyl-(N-acetylglucosamine)-L-ala-D-glu-meso-2,6-diaminopimeloyl-D-ala-D-ala [cytosol] => 2 H+ [cytosol] + Two linked disacharide pentapeptide murein units (uncrosslinked, middle of chain) [periplasm] + 2 Undecaprenyl diphosphate [cytosol]
   Genes: k141_0_5 or k141_47_108 or k141_57_90 or k141_76_323 or (k141_0_5 and k141_47_108) or (k141_47_108 and k141_57_90) or (k141_47_108 and k141_76_323)

3. Murein crosslinking transpeptidase 1A:(A2pm->D-ala) (periplasm) (MCTP1App)
   Two linked disacharide pentapeptide murein units (uncrosslinked, middle of chain) => D-Alanine + Two disacharide linked murein units, pentapeptide crosslinked tetrapeptide (A2pm->D-ala) (middle of chain)  (periplasm)
   Genes: k141_0_5 or k141_29_1 or k141_47_112 or k141_76_323

4. Murein D,D-carboxypeptidase (murein5px4p) (periplasm) (MDDCP1pp), EC 3.4.16.4
   H2O + Two disacharide linked murein units, pentapeptide crosslinked tetrapeptide (A2pm->D-ala) (middle of chain) => D-Alanine + Two disacharide linked murein units, tetrapeptide corsslinked tetrapeptide (A2pm->D-ala) (middle of chain)  (periplasm)
   Genes: k141_64_92

5. Murein L,D-carboxypeptidase (murein5px4p) (periplasm) (MLDCP1App), EC 3.4.17.13
   H2O + Two disacharide linked murein units, pentapeptide crosslinked tetrapeptide (A2pm->D-ala) (middle of chain) => D-Alanyl-D-alanine + Two disacharide linked murein units, tripeptide crosslinked tetrapeptide (A2pm->D-ala) (middle of chain)  (periplasm)
   Genes: k141_48_34

6. Murein crosslinking transpeptidase 1B:(A2pm->A2pm) (periplasm) (MCTP1Bpp)
   Two linked disacharide pentapeptide murein units (uncrosslinked, middle of chain) => D-Alanyl-D-alanine + Two disacharide linked murein units, pentapeptide corsslinked tripeptide (A2pm->A2pm) (middle of chain)  (periplasm)
   Genes: k141_0_5 or k141_29_1 or k141_48_34 or k141_76_323

7. Murein L,D-carboxypeptidase (murein5px3p) (periplasm) (MLDCP3App), EC 3.4.17.13
   H2O + Two disacharide linked murein units, pentapeptide corsslinked tripeptide (A2pm->A2pm) (middle of chain) => D-Alanyl-D-alanine + Two disacharide linked murein units, tripeptide crosslinked tripeptide (A2pm->A2pm) (middle of chain)  (periplasm)
   Genes: k141_48_34

8. Murein D,D-carboxypeptidase (murein5p5p) (periplasm) (MDDCP3pp), EC 3.4.16.4
   H2O + Two linked disacharide pentapeptide murein units (uncrosslinked, middle of chain) => D-Alanine + Two linked disacharide pentapeptide and tetrapeptide murein units (uncrosslinked, middle of chain)  (periplasm)
   Genes: k141_64_92

9. Murein D,D-carboxypeptidase (murein5p4p) (periplasm) (MDDCP4pp), EC 3.4.16.4
   H2O + Two linked disacharide pentapeptide and tetrapeptide murein units (uncrosslinked, middle of chain) => D-Alanine + Two linked disacharide tetrapeptide murein units (uncrosslinked, middle of chain)  (periplasm)
   Genes: k141_64_92

10. Murein L,D-carboxypeptidase (murein4p4p) (periplasm) (MLDCP1Bpp), EC 3.4.17.13
   H2O + Two linked disacharide tetrapeptide murein units (uncrosslinked, middle of chain) => D-Alanine + Two linked disacharide tetrapeptide and tripeptide murein units (uncrosslinked, middle of chain)  (periplasm)
   Genes: k141_48_34

11. Murein L,D-carboxypeptidase (murein4p3p) (periplasm) (MLDCP2Bpp), EC 3.4.17.13
   H2O + Two linked disacharide tetrapeptide and tripeptide murein units (uncrosslinked, middle of chain) => D-Alanine + Two linked disacharide tripeptide murein units (uncrosslinked, middle of chain)  (periplasm)
   Genes: k141_48_34

12. Murein L,D-carboxypeptidase (murein5p5p) (periplasm) (MLDCP2App), EC 3.4.17.13
   H2O + Two linked disacharide pentapeptide murein units (uncrosslinked, middle of chain) => D-Alanyl-D-alanine + Two linked disacharide pentapeptide and tripeptide murein units (uncrosslinked, middle of chain)  (periplasm)
   Genes: k141_48_34

13. Murein D,D-carboxypeptidase (murein5p3p) (periplasm) (MDDCP5pp), EC 3.4.16.4
   H2O + Two linked disacharide pentapeptide and tripeptide murein units (uncrosslinked, middle of chain) => D-Alanine + Two linked disacharide tetrapeptide and tripeptide murein units (uncrosslinked, middle of chain)  (periplasm)
   Genes: k141_64_92

14. Murein polymerizing transglycosylase 2 (three linked units) (MPTG2)
   Two linked disacharide pentapeptide murein units (uncrosslinked, middle of chain) [periplasm] + Undecaprenyl-diphospho-N-acetylmuramoyl-(N-acetylglucosamine)-L-ala-D-glu-meso-2,6-diaminopimeloyl-D-ala-D-ala [cytosol] => H+ [cytosol] + Three linked disacharide pentapeptide murein units (uncrosslinked, middle of chain) [periplasm] + Undecaprenyl diphosphate [cytosol]
   Genes: k141_0_5 or k141_47_108 or k141_57_90 or k141_5_68 or k141_76_323 or (k141_0_5 and k141_47_108) or (k141_47_108 and k141_57_90) or (k141_47_108 and k141_76_323)

15. Murein crosslinking transpeptidase 1A:(A2pm->D-ala) (periplasm) (MCTP2App)
   Three linked disacharide pentapeptide murein units (uncrosslinked, middle of chain) => 2 D-Alanine + Three disacharide linked murein units (pentapeptide crosslinked tetrapeptide (A2pm->D-ala) tetrapeptide corsslinked tetrapeptide (A2pm->D-ala)) (middle of chain)  (periplasm)
   Genes: k141_0_5 or k141_29_1 or k141_47_112 or k141_76_323

16. Murein D,D-carboxypeptidase (murein5px4px4p) (periplasm) (MDDCP2pp), EC 3.4.16.4
   H2O + Three disacharide linked murein units (pentapeptide crosslinked tetrapeptide (A2pm->D-ala) tetrapeptide corsslinked tetrapeptide (A2pm->D-ala)) (middle of chain) => D-Alanine + Three disacharide linked murein units (tetrapeptide crosslinked tetrapeptide (A2pm->D-ala) & tetrapeptide corsslinked tetrapeptide (A2pm->D-ala)) (middle of chain)  (periplasm)
   Genes: k141_64_92